Vitamin B6 metabolism - Streptococcus agalactiae COH1
KEGG pathway sagt00750
Organism: Streptococcus agalactiae COH1 (Prokaryotes > Bacteria > Bacilli > Streptococcus)
The steps and any description are KEGG's general ones. This genome's genes are matched to them by orthology.
Class: Metabolism > Metabolism of cofactors and vitamins

Reactions:
* 2-Oxo-3-hydroxy-4-phosphobutanoate <=> O-Phospho-4-hydroxy-L-threonine. O-Phospho-4-hydroxy-L-threonine + 2-Oxoglutarate <=> 2-Oxo-3-hydroxy-4-phosphobutanoate + L-Glutamate (R05085, EC 2.6.1.52). Catalysed by phosphoserine aminotransferase: GBSCOH1_1422.
* O-Phospho-4-hydroxy-L-threonine => 4-Hydroxy-L-threonine. O-Phospho-4-hydroxy-L-threonine + H2O <=> 4-Hydroxy-L-threonine + Orthophosphate (R05086, EC 4.2.3.1). Catalysed by threonine synthase: GBSCOH1_0055.
* Pyridoxal => Pyridoxal phosphate. ATP + Pyridoxal <=> ADP + Pyridoxal phosphate (R00174, EC 2.7.1.35). Catalysed by pyridoxine kinase: GBSCOH1_0102.
* Pyridoxine => Pyridoxine phosphate. ATP + Pyridoxine <=> ADP + Pyridoxine phosphate (R01909, EC 2.7.1.35). Catalysed by pyridoxine kinase: GBSCOH1_0102.
* Pyridoxamine => Pyridoxamine phosphate. ATP + Pyridoxamine <=> ADP + Pyridoxamine phosphate (R02493, EC 2.7.1.35). Catalysed by pyridoxine kinase: GBSCOH1_0102.
